AGORA2 Salmonella enterica subsp enterica serovar Agona str 06 O 05, a genome-scale metabolic model of Salmonella enterica subsp enterica serovar Agona str 06 O 05: subsystems with one or two reactions

- (Hydroxymethylphenyl)succinyl-CoA + NAD+ ⇌ Benzoylsuccinyl-CoA + H+ + NADH in the cytosol. (3S)-3-Hydroxyacyl-CoA:NAD+ oxidoreductase, encoded by SA06_RS25415 or SA06_RS20320.
- 4-Methylmuconolactone ⇌ 3-Methylmuconolactone in the cytosol. 4-Carboxymethyl-4-methylbut-2-en-1,4-olide methylmutase, encoded by WP_000098736.1.
Subsystem: Toluene degradation

- 3-hydroxypropanoyl-CoA(4-) ⇌ H2O + acryloyl-CoA(4-) in the cytosol. 3-Hydroxypropionyl-CoA hydro-lyase, encoded by (SA06_RS25415 or SA06_RS20320) or (SA06_RS13170 or WP_001069128.1).
Subsystem: Carbon fixation pathways in prokaryotes

- 8-[(1R,2R)-3-Oxo-2-{(Z)-pent-2-enyl}cyclopentyl]octanoate + NADP+ ⇌ 9(S),13(S)-12-Oxo-PDA + H+ + NADPH in the cytosol. 8-[(1R,2R)-3-oxo-2-{(Z)-pent-2-enyl}cyclopentyl]octanoate:NADP+ 4-oxidoreductase, encoded by WP_000814346.1.
Subsystem: alpha-Linolenic acid metabolism

- 2-Aminobut-2-enoate + H2O ⇌ 2-Oxobutanoate + Ammonium in the cytosol. 2-Aminobut-2-enoate aminohydrolase (spontaneous), encoded by SA06_RS12855.
Subsystem: Glycine, serine and threonine metabolism

- (2-Aminoethyl)phosphonate + Pyruvate → L-alanine + Phosphonoacetaldehyde in the cytosol. 2 aminoethylphosphonate pyruvate transaminase (EC 2.6.1.37), encoded by SA06_RS15920.
Subsystem: Phosphonate and phosphinate metabolism

- Biuret + H2O ⇌ Allophanate + Ammonium in the cytosol. biuret amidohydrolase, encoded by SA06_RS28150 or WP_000114987.1.
- Biuret + H2O + H+ ⇌ CO2 + Ammonium + Urea in the cytosol. Biuret amidohydrolase, encoded by SA06_RS28150 or WP_000114987.1.
Subsystem: Atrazine degradation

- Benzamide [extracellular space] ⇌ Benzamide [periplasm]. Benzamide diffusion extracellular to periplasm, no gene assigned.
Subsystem: Transport, extracellular

- cis-1,2-dihydroxycyclohexa-3,5-diene-1-carboxylate + NAD+ → Catechol + CO2 + H+ + NADH in the cytosol. 1,2-dihydrodihydroxybenzoate dehydrogenase (EC 1.3.1.25), encoded by WP_001112174.1.
- 4-Carboxy-2-hydroxymuconate semialdehyde + H2O ⇌ 4-Carboxy-2-oxo-4-pentenoate + Formate + H+ in the cytosol. 4-Carboxy-2-hydroxymuconate semialdehyde Hydrolase, encoded by SA06_RS20005 or WP_001098923.1.
Subsystem: Benzoate degradation

- (3S)-Citryl-CoA ⇌ Acetyl-CoA + H+ + Oxaloacetate in the cytosol. (3S)-citryl-CoA oxaloacetate-lyase (acetyl-CoA-forming), encoded by WP_000478653.1 or SA06_RS19035.
Subsystem: C5-branched dibasic acid metabolism

- 2 Ferrocytochrome C + Hydrogen peroxide + 2 H+ → 2 Ferricytochrome c + 2 H2O in the cytosol. Cytochrome c peroxidase (EC 1.11.1.5), encoded by WP_000724476.1.
- H2O + Diphosphate → H+ + 2 phosphate in the cytosol. Inorganic Diphosphatase (EC 3.6.1.1), encoded by (SA06_RS27370 or WP_000055079.1) or WP_001231950.1.
Subsystem: Oxidative phosphorylation

- H2O + Isochorismate → 2,3-Dihydro-2,3-dihydroxybenzoate + Pyruvate in the cytosol. isochorismatase (EC 3.3.2.1), encoded by SA06_RS29130 or WP_001007164.1.
- 2,3-Dihydro-2,3-dihydroxybenzoate + NAD+ ⇌ 2,3-Dihydroxybenzoate + H+ + NADH in the cytosol. 2,3-dihydro-2,3-dihydroxybenzoate dehydrogenase (EC 1.3.1.28), encoded by SA06_RS29125.
Subsystem: Biosynthesis of siderophore group nonribosomal peptides

- L-Glutamyl-tRNA(Glu) + H+ + NADPH → L-Glutamate 1-semialdehyde + NADP+ + tRNA (Glu) in the cytosol. glutamyl-tRNA reductase (EC 1.2.1.70), encoded by SA06_RS13650 or WP_000173208.1.
- ATP + L-glutamate + tRNA (Glu) → AMP + L-Glutamyl-tRNA(Glu) + Diphosphate in the cytosol. Glutamyl-tRNA synthetase (EC 6.1.1.17), encoded by SA06_RS20195.
Subsystem: tRNA Charging

- Mercury + NADP+ ⇌ H+ + Hg2+ + NADPH in the cytosol. Hg:NADP+ oxidoreductase, encoded by SA06_RS19880.
Subsystem: Inorganic ion metabolism

- 2-Hydroxy-6-oxo-7-methylocta-2,4-dienoate + H2O ⇌ H+ + Isobutyrate, 2-Methylpropanoate + 2-Oxopent-4-enoate in the cytosol. 2-Hydroxy-6-oxo-7-methylocta-2,4-dienoate acylhydrolase, encoded by WP_001098923.1 or SA06_RS20005.
- Acetate + H+ + 2-Oxopent-4-enoate ⇌ 2-Hydroxy-6-oxo-hept-2,4-dienoate + H2O in the cytosol. 2-hydroxymuconic semi-aldehyde (m-xylene), encoded by WP_001098923.1 or SA06_RS20005.
Subsystem: Xylene degradation

- 5(S)-HPETE(1-) + 2 Reduced glutathione → 5(S)-HETE + Oxidized glutathione + H2O in the cytosol. Glutathione Peroxidase (EC 1.11.1.9), encoded by SA06_RS09230 or WP_001181566.1.
Subsystem: Arachidonic acid metabolism

- Protein serine ⇌ [Protein]-D-serine in the cytosol. [Protein]-L-serine epimerase, encoded by WP_000201803.1 or SA06_RS21915.
- ATP + Protein histidine → ADP + H+ + Protein N-pros-phosphohistidine in the cytosol. ATP:protein-L-histidine N(pi)-phosphotransferase, encoded by SA06_RS26755 or WP_000095689.1 or SA06_RS20565.
Subsystem: Histone phosphorylation

- cis-2-Methyl-5-isopropylhexa-2,5-dienal + H2O + NAD+ ⇌ cis-2-Methyl-5-isopropylhexa-2,5-dienoic acid + 2 H+ + NADH in the cytosol. cis-2-Methyl-5-isopropylhexa-2,5-dienal dehydrogenase, encoded by SA06_RS10530 or WP_000799940.1 or WP_001289141.1.
- H2O + NAD+ + trans-2-Methyl-5-isopropylhexa-2,5-dienal ⇌ 2 H+ + NADH + trans-2-Methyl-5-isopropylhexa-2,5-dienoic acid in the cytosol. trans-2-Methyl-5-isopropylhexa-2,5-dienal dehydrogenase, encoded by WP_000799940.1 or WP_001289141.1 or SA06_RS10530.
Subsystem: Limonene and pinene degradation

- 2-Methylnaphthalene + Fumarate → Naphthyl-2-methyl-succinic acid in the cytosol. Spore photoproduct lyase (EC 4.1.99.-), encoded by WP_001076978.1.
- Naphthyl-2-methyl-succinic acid + Succinyl-CoA ⇌ Naphthyl-2-methyl-succinyl-CoA + Succinate in the cytosol. Acetyl-CoA:acetoacetyl-CoA transferase, alpha subunit (EC 2.8.3.8) (EC 2.8.3.-), encoded by SA06_RS09310 and SA06_RS09310.
Subsystem: Naphthalene degradation

- Ornithine ⇌ D-ornithinium(1+) in the cytosol. Ornithine racemase, encoded by SA06_RS20320 or SA06_RS25415.
Subsystem: D-Arginine and D-ornithine metabolism

- ATP + CoA + H+ + oxalate(2-) ⇌ AMP + oxalyl-CoA + Diphosphate in the cytosol. Oxalate:CoA ligase (AMP-forming) (EC 6.2.1.8), encoded by WP_000153653.1 or SA06_RS19975.
Subsystem: Oxalate metabolism

- (Z)-Phenylacetaldehyde oxime ⇌ Benzyl cyanide + H2O in the cytosol. (Z)-phenylacetaldehyde-oxime hydro-lyase, encoded by WP_000197892.1 or SA06_RS13825 or SA06_RS13525.
Subsystem: Cyanoamino acid metabolism

- H2O + Phosphonoacetaldehyde → Acetaldehyde + phosphate in the cytosol. phosphonoacetaldehyde hydrolase (EC 3.11.1.1), encoded by WP_001079739.1 or SA06_RS15915.
Subsystem: Aminophosphonate metabolism

- H2O + pantetheine → cysteaminium + (R)-Pantothenate in the cytosol. (R)-Pantetheine Amidohydrolase (EC 3.5.1.92), encoded by SA06_RS18505 or WP_000368450.1.
- N-[(R)-pantothenoyl]-L-cysteinate + ATP ⇌ N-((R)-4-Phosphopantothenoyl)-L-cysteine + ADP + H+ in the cytosol. ATP:Pantothenate 4-Phosphotransferase (EC 2.7.1.33), encoded by SA06_RS11940.
Subsystem: CoA catabolism

- ATP + Lipoate ⇌ lipoyl-AMP(1-) + Diphosphate in the cytosol. RE1944 (EC 2.3.1.65), encoded by SA06_RS23665 or SA06_RS23670.
Subsystem: Lipoate metabolism

- H2O + 1-phosphatidyl-1D-myo-inositol 3-phosphate(3-) ⇌ 1-phosphatidyl-1D-myo-inositol(1-) + phosphate in the cytosol. RE3270C, encoded by WP_000106854.1.
Subsystem: Phosphatidylinositol phosphate metabolism

- H2O + Sedoheptulose 1,7-bisphosphate → phosphate + Sedoheptulose 7-phosphate in the cytosol. Sedoheptulose 1,7-bisphosphate 1-phosphohydrolase, encoded by SA06_RS19775.
Subsystem: Carbon fixation in photosynthetic organisms

- 5-Hydroxyxanthotoxin + S-Adenosyl-L-methionine ⇌ S-Adenosyl-L-homocysteine + 5,8-Dimethoxypsoralen + H+ in the cytosol. S-Adenosyl-L-methionine:5-hydroxyfuranocoumarin O-methyltransferase, encoded by WP_006493488.1.
- S-Adenosyl-L-methionine + Phospholipid olefinic fatty acid ⇌ S-Adenosyl-L-homocysteine + H+ + Phospholipid methylene fatty acid in the cytosol. S-Adenosyl-L-methionine:unsaturated-phospholipid methyltransferase, encoded by SA06_RS25355.
Subsystem: Isoquinoline alkaloid biosynthesis

- NAD+ + 5beta-cholestane-3alpha,7alpha,26-triol ⇌ H+ + NADH + 3alpha,7alpha-dihydroxy-5beta-cholestan-26-al in the cytosol. Alcohol Dehydrogenase Bile Acid Biosynthesis, encoded by SA06_RS17365 or SA06_RS27020 or WP_000152567.1 or SA06_RS16450 or WP_000864936.1.
Subsystem: Bile acid synthesis